Steroid biosynthesis in an organism or community that the file does not name
Subsystem of tarmodel3 (hongzhonglu/AlphaGEM), a genome-scale metabolic model of an organism or community that the file does not name. It holds 43 reactions and 30 genes.

reaction | equation | compartment | EC | gene rule | PMID
acyl-CoA:sterol acyltransferase (oleoyl-CoA:episterol), ER membrane | oleoyl-CoA + episterol <-> coenzyme A + episteryl oleate | erm | 2.3.1.26 | Q59Z52 | 10672016
acyl-CoA:sterol acyltransferase (oleoyl-CoA:ergosterol), ER membrane | oleoyl-CoA + ergosterol -> coenzyme A + ergosteryl oleate | erm | 2.3.1.26 | Q59Z52 | 10672016
acyl-CoA:sterol acyltransferase (oleoyl-CoA:fecosterol), ER membrane | oleoyl-CoA + fecosterol <-> coenzyme A + fecosteryl oleate | erm | 2.3.1.26 | Q59Z52 | 10672016
acyl-CoA:sterol acyltransferase (oleoyl-CoA:lanosterol), ER membrane | oleoyl-CoA + lanosterol -> coenzyme A + lanosteryl oleate | erm | 2.3.1.26 | Q59Z52 | 10672016
acyl-CoA:sterol acyltransferase (oleoyl-CoA:zymosterol), ER membrane | oleoyl-CoA + zymosterol <-> coenzyme A + zymosteryl oleate | erm | 2.3.1.26 | Q59Z52 | 10672016
acyl-CoA:sterol acyltransferase (palmitoleoyl-CoA:episterol), ER membrane | palmitoleoyl-CoA(4-) + episterol <-> coenzyme A + episteryl palmitoleate | erm | 2.3.1.26 | Q59Z52 | 10672016
acyl-CoA:sterol acyltransferase (palmitoleoyl-CoA:ergosterol), ER membrane | palmitoleoyl-CoA(4-) + ergosterol <-> coenzyme A + ergosteryl palmitoleate | erm | 2.3.1.26 | Q59Z52 | 10672016
acyl-CoA:sterol acyltransferase (palmitoleoyl-CoA:fecosterol), ER membrane | palmitoleoyl-CoA(4-) + fecosterol <-> coenzyme A + fecosteryl palmitoleate | erm | 2.3.1.26 | Q59Z52 | 10672016
acyl-CoA:sterol acyltransferase (palmitoleoyl-CoA:lanosterol), ER membrane | palmitoleoyl-CoA(4-) + lanosterol <-> coenzyme A + lanosteryl palmitoleate | erm | 2.3.1.26 | Q59Z52 | 10672016
acyl-CoA:sterol acyltransferase (palmitoleoyl-CoA:zymosterol), ER membrane | palmitoleoyl-CoA(4-) + zymosterol <-> coenzyme A + zymosteryl palmitoleate | erm | 2.3.1.26 | Q59Z52 | 10672016
C-s24 sterol reductase | ergosta-5,7,22,24(28)-tetraen-3beta-ol + H+ + NADPH -> ergosterol + NADP(+) | er | 1.3.1.71 | A0A1D8PJ25 | -
lanosterol synthase | (S)-2,3-epoxysqualene -> lanosterol | cytosol | 5.4.99.7 | Q04782 | -
cytochrome P450 lanosterol 14-alpha-demethylase (NADP) | 2 H+ + lanosterol + 3 NADPH + 3 oxygen -> 4,4-dimethyl-5alpha-cholesta-8,14,24-trien-3beta-ol + formate + 4 H2O + 3 NADP(+) | cytosol | 1.14.13.70, 1.6.2.4 | (Q5AGW4 and A0A1D8PLR7) or (A0A1D8PM13 and A0A1D8PLR7) or (A0A1D8PMR7 and A0A1D8PLR7) or (A0A1D8PQ77 and A0A1D8PLR7) or (A0A1D8PRP5 and A0A1D8PLR7) or (Q59K96 and A0A1D8PLR7) or (A0A1D8PRN7 and A0A1D8PLR7) or (P10613 and A0A1D8PLR7) | 10622712
C-14 sterol reductase | 4,4-dimethyl-5alpha-cholesta-8,14,24-trien-3beta-ol + H+ + NADPH -> 14-demethyllanosterol + NADP(+) | cytosol | 1.3.1.70 | A0A1D8PIC7 | -
C-4 sterol methyl oxidase (4,4-dimethylzymosterol) | 14-demethyllanosterol [cytosol] + 5 H+ [cytosol] + 3 oxygen [cytosol] + 6 Ferrocytochrome b5 [erm] -> 4beta-methylzymosterol-4alpha-carboxylic acid [cytosol] + 4 H2O [cytosol] + 6 Ferricytochrome b5 [erm] | several | 1.14.13.72 | A0A1D8PLB5 or O59933 | -
C-3 sterol dehydrogenase (4-methylzymosterol) | 4beta-methylzymosterol-4alpha-carboxylic acid + NAD -> 3-dehydro-4-methylzymosterol + carbon dioxide + NADH | cytosol | 1.1.1.170 | A0A1D8PPI6 or Q5A1B0 | -
C-3 sterol keto reductase (4-methylzymosterol) | 3-dehydro-4-methylzymosterol + H+ + NADPH -> 4alpha-methylzymosterol + NADP(+) | cytosol | 1.1.1.270 | A0A1D8PCJ0 or Q5A888 | -
C-4 methyl sterol oxidase | 4alpha-methylzymosterol + H+ + NADPH + oxygen -> H2O + NADP(+) + zymosterol intermediate 1a | cytosol | 1.14.13.72 | A0A1D8PLB5 or O59933 | -
C-3 sterol dehydrogenase | NADP(+) + zymosterol intermediate 1c -> carbon dioxide + NADPH + zymosterol intermediate 2 | cytosol | 1.1.1.170 | A0A1D8PPI6 or Q5A1B0 | 22194828
C-3 sterol keto reductase (zymosterol) | H+ + NADPH + zymosterol intermediate 2 -> NADP(+) + zymosterol | cytosol | 1.1.1.270 | A0A1D8PCJ0 or Q5A888 | -
S-adenosyl-methionine delta-24-sterol-c-methyltransferase | S-adenosyl-L-methionine + zymosterol -> fecosterol + H+ + S-adenosyl-L-homocysteine | cytosol | 2.1.1.41 | O74198 | -
C-8 sterol isomerase | fecosterol -> episterol | cytosol | 5.-.-.- | A0A1D8PCB9 | -
C-5 sterol desaturase | episterol + H+ + NADPH + oxygen -> ergosta-5,7,24(28)-trien-3beta-ol + 2 H2O + NADP(+) | cytosol | 1.14.19.20 | Q59VG6 | -
C-22 sterol desaturase (NADP) | ergosta-5,7,24(28)-trien-3beta-ol + H+ + NADPH + oxygen -> ergosta-5,7,22,24(28)-tetraen-3beta-ol + 2 H2O + NADP(+) | cytosol | 1.14.19.41 | A0A1D8PM13 or A0A1D8PMR7 or A0A1D8PQ77 or A0A1D8PRP5 or Q59K96 or A0A1D8PRN7 or G1UB11 | -
cholestenol delta-isomerase, lumped reaction | oxygen + S-adenosyl-L-methionine + zymosterol -> ergosta-5,7,22,24(28)-tetraen-3beta-ol + H+ + 2 H2O + S-adenosyl-L-homocysteine | cytosol | - | - | -
C-4 methyl sterol oxidase | H+ + NADPH + oxygen + zymosterol intermediate 1a -> 2 H2O + NADP(+) + zymosterol intermediate 1b | cytosol | 1.14.13.72 | A0A1D8PLB5 or O59933 | -
C-4 methyl sterol oxidase | NADPH + oxygen + zymosterol intermediate 1b -> H2O + NADP(+) + zymosterol intermediate 1c | cytosol | 1.14.13.72 | A0A1D8PLB5 or O59933 | 22194828
squalene epoxidase (NAD) | H+ + NADH + oxygen + squalene -> (S)-2,3-epoxysqualene + H2O + NAD | er | 1.14.14.17 | Q92206 | 10622712
squalene epoxidase (NADP) | H+ + NADPH + oxygen + squalene -> (S)-2,3-epoxysqualene + H2O + NADP(+) | er | 1.14.14.17 | Q92206 | 10622712
squalene synthase | 2 farnesyl diphosphate + H+ + NADPH -> 2 diphosphate + NADP(+) + squalene | cytosol | 2.5.1.21 | A0A1D8PJ15 or A0A1D8PI71 | -
UDP-glucose:ergosterol glucosyltransferase | ergosterol + UDP-D-glucose -> ergosterol 3-beta-D-glucoside + H+ + UDP | cytosol | 2.4.1.173 | Q5A950 | 10224056
ergosteryl ester hydrolase (16:1), lipid particle | ergosteryl palmitoleate + H2O -> ergosterol + H+ + palmitoleate | lp | 3.1.1.13 | A0A1D8PI33 or Q5AD17 or A0A1D8PFN1 | 16835446, 14640980
ergosteryl ester hydrolase (18:1), lipid particle | H2O + ergosteryl oleate -> ergosterol + H+ + oleate | lp | 3.1.1.13 | A0A1D8PI33 or Q5AD17 or A0A1D8PFN1 | 16835446, 14640980
episteryl ester hydrolase (16:1), lipid particle | H2O + episteryl palmitoleate -> H+ + palmitoleate + episterol | lp | 3.1.1.13 | A0A1D8PI33 | 16835446
episteryl ester hydrolase (18:1), lipid particle | H2O + episteryl oleate -> H+ + oleate + episterol | lp | 3.1.1.13 | A0A1D8PI33 | 16835446
fecosteryl ester hydrolase (16:1), lipid particle | H2O + fecosteryl palmitoleate -> fecosterol + H+ + palmitoleate | lp | 3.1.1.13 | A0A1D8PI33 | 16835446
fecosteryl ester hydrolase (18:1), lipid particle | H2O + fecosteryl oleate -> fecosterol + H+ + oleate | lp | 3.1.1.13 | A0A1D8PI33 | 16835446
lanosteryl ester hydrolase (16:1), lipid particle | H2O + lanosteryl palmitoleate -> H+ + palmitoleate + lanosterol | lp | 3.1.1.13 | A0A1D8PI33 | 16835446
lanosteryl ester hydrolase (18:1), lipid particle | H2O + lanosteryl oleate -> H+ + oleate + lanosterol | lp | 3.1.1.13 | A0A1D8PI33 | 16835446
zymosteryl ester hydrolase (16:1), lipid particle | H2O + zymosteryl palmitoleate -> H+ + zymosterol + palmitoleate | lp | 3.1.1.13 | A0A1D8PI33 | 16835446
zymosteryl ester hydrolase (18:1), lipid particle | H2O + zymosteryl oleate -> H+ + zymosterol + oleate | lp | 3.1.1.13 | A0A1D8PI33 | 16835446
zymosteryl ester hydrolase (16:1), cell envelope | H2O + zymosteryl palmitoleate -> H+ + zymosterol + palmitoleate | ce | 3.1.1.13 | A0A1D8PI33 | 15632184
zymosteryl ester hydrolase (18:1), cell envelope | H2O + zymosteryl oleate -> H+ + zymosterol + oleate | ce | 3.1.1.13 | A0A1D8PI33 | 15632184